Squalene and cholesterol synthesis in Salmonella enterica subsp enterica serovar Agona str 37 F 02
Subsystem of AGORA2 Salmonella enterica subsp enterica serovar Agona str 37 F 02, a genome-scale metabolic model of Salmonella enterica subsp enterica serovar Agona str 37 F 02, version 2.01. It holds 4 reactions and 7 genes.

1. Diphosphomevalonate Decarboxylase, Cytosol
   (R)-5-Diphosphomevalonate + ATP → ADP + Carbon dioxide + Isopentenyl diphosphate + hydrogenphosphate  (cytosol)
   Genes: WP_000137618.1

2. Isopentenyl-Diphosphate D-Isomerase, EC 5.3.3.2
   Isopentenyl diphosphate ⇌ Dimethylallyl diphosphate  (cytosol)
   Genes: WP_000133992.1 or SA37_RS07045

3. (2E,6E)-farnesyl-diphosphate diphosphate-lyase(alpha-farnesene-forming)
   Farnesyl diphosphate ⇌ alpha-Farnesene + Diphosphate  (cytosol)
   Genes: WP_000918457.1 or SA37_RS18850

4. Mevalonate Kinase (ATP) Cytosol
   ATP + (R)-mevalonate → (R)-5-phosphonatomevalonate(3-) + ADP + proton  (cytosol)
   Genes: WP_001219283.1 or SA37_RS20495

Genes: WP_000137618.1, WP_000918457.1, SA37_RS18850, WP_000133992.1, SA37_RS07045, WP_001219283.1, SA37_RS20495